KBase model GCF_000020965.1: Glycine, serine and threonine metabolism
Organism: Dictyoglomus thermophilum H-6-12
18 reactions and 19 genes.
The model file names no subsystems; reactions are grouped by the subsystem or pathway that their identifiers have in BiGG, VMH, KEGG or MetaCyc, so a group may be only a fragment of its pathway.

1. ATP:L-aspartate 4-phosphotransferase, EC 2.7.2.4
   ATP + L-Aspartate <-> ADP + 4-Phospho-L-aspartate  (cytosol)
   Genes: DICTH_RS06050
   KEGG R00480

2. L-Aspartate-4-semialdehyde:NADP+ oxidoreductase (phosphorylating), EC 1.2.1.11
   NADPH + H+ + 4-Phospho-L-aspartate -> NADP + Phosphate + L-Aspartate4-semialdehyde  (cytosol)
   Genes: DICTH_RS06045
   KEGG R02291

3. L-Homoserine:NAD+ oxidoreductase, EC 1.1.1.3
   NAD + L-Homoserine <-> NADH + H+ + L-Aspartate4-semialdehyde  (cytosol)
   Genes: DICTH_RS06030
   KEGG R01773

4. L-Homoserine:NADP+ oxidoreductase, EC 1.1.1.3
   NADP + L-Homoserine <-> NADPH + H+ + L-Aspartate4-semialdehyde  (cytosol)
   Genes: DICTH_RS06030
   KEGG R01775

5. ATP:(R)-glycerate 3-phosphotransferase, EC 2.7.1.31
   ATP + Glycerate <-> ADP + H+ + 3-Phosphoglycerate  (cytosol)
   Genes: DICTH_RS00695
   KEGG R01514

6. 3-Phospho-D-glycerate:NAD+ 2-oxidoreductase, EC 1.1.1.95
   NAD + 3-Phosphoglycerate <-> NADH + H+ + 3-Phosphonooxypyruvate  (cytosol)
   Genes: DICTH_RS09305 and DICTH_RS08430 and DICTH_RS08065
   KEGG R01513

7. ATP:L-homoserine O-phosphotransferase, EC 2.7.1.39
   ATP + L-Homoserine <-> ADP + H+ + O-Phospho-L-homoserine  (cytosol)
   Genes: DICTH_RS06040
   KEGG R01771

8. O-phospho-L-homoserine phosphate-lyase (adding water;L-threonine-forming), EC 4.2.3.1, 4.2.99.2
   H2O + O-Phospho-L-homoserine -> Phosphate + L-Threonine  (cytosol)
   Genes: DICTH_RS06035
   KEGG R01466

9. L-threonine ammonia-lyase (2-oxobutanoate-forming), EC 4.3.1.19
   L-Threonine -> NH3 + 2-Oxobutyrate  (cytosol)
   Genes: DICTH_RS06675
   KEGG R00996

10. L-threonine acetaldehyde-lyase (glycine-forming), EC 4.1.2.5
   L-Threonine <-> Glycine + Acetaldehyde  (cytosol)
   Genes: DICTH_RS01595
   KEGG R00751

11. 5,10-Methylenetetrahydrofolate:glycine hydroxymethyltransferase, EC 2.1.2.1
   H2O + Glycine + 5-10-Methylenetetrahydrofolate <-> L-Serine + Tetrahydrofolate  (cytosol)
   Genes: DICTH_RS03110
   KEGG R00945

12. L-serine hydro-lyase [adding 1-C-(indol-3-yl)glycerol 3-phosphate; L-tryptophan and glyceraldehyde-3-phosphate-forming], EC 4.2.1.20
   L-Serine + Indoleglycerol phosphate -> H2O + L-Tryptophan + Glyceraldehyde3-phosphate  (cytosol)
   Genes: DICTH_RS02525 and DICTH_RS02530
   KEGG R02722

13. S-aminomethyldihydrolipoylprotein:(6S)-tetrahydrofolate aminomethyltransferase (ammonia-forming), EC 2.1.2.10
   Tetrahydrofolate + S-Aminomethyldihydrolipoylprotein -> NH3 + 5-10-Methylenetetrahydrofolate + Dihydrolipolprotein  (cytosol)
   Genes: DICTH_RS06785 and DICTH_RS06780
   KEGG R04125

14. dihydrolipoylprotein:NAD+ oxidoreductase, EC 1.8.1.4
   NAD + Dihydrolipolprotein <-> NADH + H+ + Lipoylprotein  (cytosol)
   Genes: DICTH_RS01800 or DICTH_RS06785 or (DICTH_RS06785 and DICTH_RS06795 and DICTH_RS06790)
   KEGG R03815

15. glycine:lipoylprotein oxidoreductase (decarboxylating and acceptor-aminomethylating), EC 1.4.4.2
   Glycine + H+ + Lipoylprotein -> CO2 + S-Aminomethyldihydrolipoylprotein  (cytosol)
   Genes: DICTH_RS06795 or DICTH_RS06790
   KEGG R03425

16. Succinyl-CoA:glycine C-succinyl-transferase(decarboxylating), EC 2.3.1.37
   Glycine + H+ + Succinyl-CoA -> CoA + CO2 + 5-Aminolevulinate  (cytosol)
   KEGG R00830

17. D-Glycerate:NADP+ 2-oxidoreductase, EC 1.1.1.79, 1.1.1.81
   NADP + Glycerate -> NADPH + H+ + Hydroxypyruvate  (cytosol)
   KEGG R01392

18. L-Serine:pyruvate aminotransferase, EC 2.6.1.51
   L-Alanine + Hydroxypyruvate -> Pyruvate + L-Serine  (cytosol)
   KEGG R00585